One subsystem of Nostoc-punctiforme (paromita98/RECONSTRUCTION-OF-GENOME-SCALE-METABOLIC-MODEL), a genome-scale metabolic model of Nostoc punctiforme: 4 reactions and 2 genes.

- 2 H2O2 => 2 H2O + O2 in the cytosol. hydrogen-peroxide:hydrogen-peroxide oxidoreductase (EC 1.11.1.6, 1.11.1.21), encoded by NC_010628_1_297058_297912 or NC_010628_1_6479478_6480926.
- H2O2 + Methanol => 2 H2O + Formaldehyde in the cytosol. methanol:hydrogen-peroxide oxidoreductase (EC 1.11.1.6, 1.11.1.21), encoded by NC_010628_1_297058_297912 or NC_010628_1_6479478_6480926.
- O2 + Methanol => H2O2 + Formaldehyde in the cytosol. Methanol:oxygen oxidereductase (EC 1.1.3.13, 1.1.3.31), no gene assigned.
- 4 O2 + 2 3-Hydroxyanthranilate => 2 H+ + 2 H2O2 + 2 O2- + Cinnavalininate in the cytosol. Hydorogen-peroxide:hydrogen-peroxide oxidoreductase (EC 1.11.1.6, 1.11.1.21), encoded by NC_010628_1_297058_297912 or NC_010628_1_6479478_6480926.

Genes: NC_010628_1_297058_297912, NC_010628_1_6479478_6480926

Subsystem: methanol oxidation to formaldehyde IV